lane122s000607_bin.1.p (franciscozorrilla/soil_auxo): Transport, Outer Membrane
Organism: an organism or community that the file does not name
33 reactions and 9 genes.
The model file names no subsystems; reactions are grouped by the subsystem or pathway that their identifiers have in BiGG, VMH, KEGG or MetaCyc, so a group may be only a fragment of its pathway.

1. 2 5 diketo D gluconate transport via diffusion  extracellular to periplasm
   2,5-diketo-D-gluconate [extracellular space] <-> 2,5-diketo-D-gluconate [periplasm]

2. Ketogluconate transport via diffusion  extracellular to periplasm
   2-Dehydro-D-gluconate [extracellular space] <-> 2-Dehydro-D-gluconate [periplasm]

3. 3-methylbutanoic acid transport via diffusion (extracellular to periplasm)
   3-Methylbutanoic acid [extracellular space] <-> 3-Methylbutanoic acid [periplasm]
   Genes: NODE_1239_length_2312_cov_1_294855_4 or NODE_47_length_8766_cov_2_349637_5

4. 4-hydroxybenzaldehyde transport via diffusion (extracellular to periplasm)
   4-Hydroxybenzaldehyde [extracellular space] <-> 4-Hydroxybenzaldehyde [periplasm]
   Genes: NODE_1239_length_2312_cov_1_294855_4 or NODE_47_length_8766_cov_2_349637_5

5. Arsenate transporter (extracellular to periplasm)
   Arsenate [extracellular space] <-> Arsenate [periplasm]
   Genes: NODE_1239_length_2312_cov_1_294855_4 or NODE_47_length_8766_cov_2_349637_5

6. Benzoate transport via diffusion (extracellular to periplasm)
   Benzoate [extracellular space] <-> Benzoate [periplasm]
   Genes: NODE_1239_length_2312_cov_1_294855_4 or NODE_47_length_8766_cov_2_349637_5

7. Cinnamic acid transport  diffusion  extra organism
   Trans-Cinnamate [extracellular space] <-> Trans-Cinnamate [periplasm]

8. Chloramphenicol transport via TolC system
   Chloramphenicol [periplasm] + H+ [periplasm] -> Chloramphenicol [extracellular space] + H+ [cytosol]
   Genes: NODE_491_length_4002_cov_1_900127_1 and NODE_842_length_2960_cov_1_529657_2

9. Co transport via diffusion (extracellular to periplasm)
   Carbon monoxide [extracellular space] <-> Carbon monoxide [periplasm]
   Genes: none (spontaneous)

10. Cromate transport via diffusion (extracellular to periplasm)
   Chromate [extracellular space] <-> Chromate [periplasm]
   Genes: NODE_1239_length_2312_cov_1_294855_4 or NODE_47_length_8766_cov_2_349637_5

11. Fatty acid (dodecanoate) transport via facilitated irreversible diffusion (extracellular to periplasm)
   Dodecanoate (n-C12:0) [extracellular space] -> Dodecanoate (n-C12:0) [periplasm]
   Genes: NODE_303_length_4859_cov_1_390422_4

12. Doxorubicin transport via TolC system
   Doxorubicin [periplasm] + H+ [periplasm] -> Doxorubicin [extracellular space] + H+ [cytosol]
   Genes: NODE_491_length_4002_cov_1_900127_1 and NODE_842_length_2960_cov_1_529657_2

13. L ectoine transport via diffusion  extracellular to periplasm
   L Ectoine [extracellular space] <-> L Ectoine [periplasm]

14. Ferric-dicitrate transport via ton system (extracellular)
   Fe(III)dicitrate [extracellular space] + H+ [periplasm] -> Fe(III)dicitrate [periplasm] + H+ [cytosol]
   Genes: (NODE_13_length_11774_cov_1_561597_5 and NODE_1704_length_1891_cov_1_031974_1 and NODE_2309_length_1360_cov_1_183944_2) or (NODE_1704_length_1891_cov_1_031974_1 and NODE_198_length_5723_cov_1_441374_4 and NODE_2309_length_1360_cov_1_183944_2)

15. Fusidic acid transport via TolC system
   Fusidic acid [periplasm] + H+ [periplasm] -> Fusidic acid [extracellular space] + H+ [cytosol]
   Genes: NODE_491_length_4002_cov_1_900127_1 and NODE_842_length_2960_cov_1_529657_2

16. Glutarate transport via diffusion  extracellular to periplasm
   Glutarate [extracellular space] <-> Glutarate [periplasm]

17. Guanine transport via diffusion (extracellular to periplasm)
   Guanine [extracellular space] <-> Guanine [periplasm]
   Genes: NODE_1239_length_2312_cov_1_294855_4 or NODE_47_length_8766_cov_2_349637_5

18. Hexadecanoate transport via facilitated irreversible diffusion (extracellular to periplasm)
   Hexadecanoate (n-C16:0) [extracellular space] -> Hexadecanoate (n-C16:0) [periplasm]
   Genes: NODE_303_length_4859_cov_1_390422_4

19. Hexadecenoate transport via facilitated irreversible diffusion (extracellular to periplasm)
   Hexadecenoate (n-C16:1) [extracellular space] -> Hexadecenoate (n-C16:1) [periplasm]
   Genes: NODE_303_length_4859_cov_1_390422_4

20. Maltohexaose transport via diffusion (extracellular to periplasm) irreversible
   Maltohexaose [extracellular space] -> Maltohexaose [periplasm]

21. Cytosine transport in via diffusion
   5-Methylcytosine [extracellular space] <-> 5-Methylcytosine [periplasm]

22. Octadecanoate transport via facilitated irreversible diffusion (extracellular to periplasm)
   Octadecanoate (n-C18:0) [extracellular space] -> Octadecanoate (n-C18:0) [periplasm]
   Genes: NODE_303_length_4859_cov_1_390422_4

23. Octadecenoate (n-C18:1) transport via facilitated irreversible diffusion (extracellular to periplasm)
   Octadecenoate (n-C18:1) [extracellular space] -> Octadecenoate (n-C18:1) [periplasm]
   Genes: NODE_303_length_4859_cov_1_390422_4

24. Oxalate:Formate antiporter (extracellular to periplasm)
   Oxalate [extracellular space] <-> Oxalate [periplasm]
   Genes: NODE_1239_length_2312_cov_1_294855_4 or NODE_47_length_8766_cov_2_349637_5

25. Pentanoate transport via diffusion (extracellular to periplasm)
   Pentanoate [extracellular space] <-> Pentanoate [periplasm]
   Genes: NODE_1239_length_2312_cov_1_294855_4 or NODE_47_length_8766_cov_2_349637_5

26. R 3 Hydroxy acid transport diffusion C141  extracellularperiplasm
   3 hydroxy cis myristol 7 en [periplasm] <-> 3 hydroxy cis myristol 7 en [extracellular space]

27. Salmochelin S4 Fe III transport via ton system extracellular
   H+ [periplasm] + Salmochelin-S4-Fe-III [extracellular space] -> H+ [cytosol] + Salmochelin-S4-Fe-III [periplasm]
   Genes: NODE_1704_length_1891_cov_1_031974_1 and NODE_2309_length_1360_cov_1_183944_2

28. Toluene  outer membrane porin transport
   Toluene [extracellular space] <-> Toluene [periplasm]
   Genes: NODE_1239_length_2312_cov_1_294855_4 or NODE_47_length_8766_cov_2_349637_5

29. Tetradecanoate transport via facilitated irreversible diffusion (extracellular to periplasm)
   Tetradecanoate (n-C14:0) [extracellular space] -> Tetradecanoate (n-C14:0) [periplasm]
   Genes: NODE_303_length_4859_cov_1_390422_4

30. Tetradecenoate transport via facilitated irreversible diffusion (extracellular to periplasm)
   Tetradecenoate (n-C14:1) [extracellular space] -> Tetradecenoate (n-C14:1) [periplasm]
   Genes: NODE_303_length_4859_cov_1_390422_4

31. Tetracycline transport via TolC system
   H+ [periplasm] + Tetracycline [periplasm] -> H+ [cytosol] + Tetracycline [extracellular space]
   Genes: NODE_491_length_4002_cov_1_900127_1 and NODE_842_length_2960_cov_1_529657_2

32. Novobiocin transport via diffusion (extracellular to periplasm)
   Novobiocin [extracellular space] <-> Novobiocin [periplasm]
   Genes: none (spontaneous)

33. Novobiocin transport via TolC system
   H+ [periplasm] + Novobiocin [periplasm] -> H+ [cytosol] + Novobiocin [extracellular space]
   Genes: NODE_491_length_4002_cov_1_900127_1 and NODE_842_length_2960_cov_1_529657_2